Ochrobactrum_A_rhizosphaerae_MAG_02_testmultiplegenomes (TheMEMOLab/SalmonMicrobialGenomeAtlas_SMGA): Others
Organism: an organism or community that the file does not name
3 reactions and 3 genes.

1. NG,NG-Dimethyl-L-arginine dimethylamidohydrolase
   NG,NG-Dimethyl-L-arginine + H2O ⇌ L-citrulline + Dimethylamine  (cytosol)
   Genes: Ochrobactrum_A_rhizosphaerae_MAG_02__testmultiplegenomes.RAST.CDS.3352

2. NADPH protein-disulfide oxidoreductase
   NADP+ + Protein dithiol ⇌ H+ + NADPH + Protein disulfide  (cytosol)
   Genes: Ochrobactrum_A_rhizosphaerae_MAG_02__testmultiplegenomes.RAST.CDS.874

3. Peptide-methionine thioredoxin-disulfide S-oxidoreductase
   H2O + Peptide-L-methionine + Oxidized thioredoxin ⇌ Peptide-L-methionine (R)-S-oxide + Reduced thioredoxin  (cytosol)
   Genes: Ochrobactrum_A_rhizosphaerae_MAG_02__testmultiplegenomes.RAST.CDS.1441